Histidine metabolism in Amedibacillus dolichus DSM 3991
Subsystem of . (ModelSEED/MicrobiomeNotebooks), a genome-scale metabolic model of Amedibacillus dolichus DSM 3991. It holds 10 reactions and 14 genes.
The model file names no subsystems; reactions are grouped by the subsystem or pathway that their identifiers have in BiGG, VMH, KEGG or MetaCyc, so a group may be only a fragment of its pathway.

- ATP + PRPP → PPi + H+ + Phosphoribosyl-ATP in the cytosol. 1-(5-phospho-D-ribosyl)-ATP:diphosphate phospho-alpha-D-ribosyl-transferase (EC 2.4.2.17), encoded by OAGBLH_10405 or OAGBLH_10400 or OAGBLH_10405.
- H2O + Phosphoribosyl-ATP → PPi + 2 H+ + Phosphoribosyl-AMP in the cytosol. Phosphoribosyl-ATP pyrophosphohydrolase (EC 3.6.1.31), encoded by OAGBLH_10445.
- H2O + Phosphoribosyl-AMP ⇌ phosphoribosylformiminoaicar-phosphate in the cytosol. 1-(5-phospho-D-ribosyl)-AMP 1,6-hydrolase (EC 3.5.4.19), encoded by OAGBLH_10440 or OAGBLH_10445.
- H+ + phosphoribosylformiminoaicar-phosphate ⇌ phosphoribulosylformimino-AICAR-phosphate in the cytosol. N-(5'-Phospho-D-ribosylformimino)-5-amino-1- (5''-phospho-D-ribosyl)-4-imidazolecarboxamide ketol-isomerase (EC 5.3.1.16), encoded by OAGBLH_10430.
- L-Glutamine + phosphoribulosylformimino-AICAR-phosphate → L-Glutamate + 2 H+ + D-erythro-imidazol-glycerol-phosphate + AICAR in the cytosol. Imidazole-glycerol-3-phosphate synthase (EC 2.4.2.-, 4.1.3.-, 4.3.2.10), encoded by OAGBLH_10435 and OAGBLH_10435 and OAGBLH_10425.
- D-erythro-imidazol-glycerol-phosphate → H2O + imidazole acetol-phosphate in the cytosol. D-erythro-1-(Imidazol-4-yl)glycerol 3-phosphate hydro-lyase (EC 4.2.1.19), encoded by OAGBLH_10420.
- H2O + L-histidinol-phosphate → Phosphate + L-Histidinol in the cytosol. L-Histidinol-phosphate phosphohydrolase (EC 3.1.3.15), encoded by OAGBLH_00130 or OAGBLH_06705 or OAGBLH_08555 or OAGBLH_08730.
- NAD + L-Histidinol ⇌ NADH + H+ + L-Histidinal in the cytosol. L-Histidinol:NAD+ oxidoreductase (EC 1.1.1.23), encoded by OAGBLH_10410.
- H2O + NAD + L-Histidinal → NADH + 2 H+ + L-Histidine in the cytosol. L-Histidinal:NAD+ oxidoreductase (EC 1.1.1.23), encoded by OAGBLH_10410.
- H2O + NAD + Imidazole acetaldehyde → NADH + 2 H+ + 4-Imidazoleacetate in the cytosol. Imidazole acetaldehyde:NAD+ oxidoreductase (EC 1.2.1.3), encoded by OAGBLH_02280.

Genes: OAGBLH_10405, OAGBLH_10400, OAGBLH_00130, OAGBLH_06705, OAGBLH_08555, OAGBLH_08730, OAGBLH_10410, OAGBLH_10440, OAGBLH_10445, OAGBLH_10430, OAGBLH_10435, OAGBLH_10425, OAGBLH_02280, OAGBLH_10420